495.31 (emmamglass/PATHGENN): Phenylalanine metabolism
Organism: Neisseria elongata
6 reactions and 15 genes.
The model file names no subsystems; reactions are grouped by the subsystem or pathway that their identifiers have in BiGG, VMH, KEGG or MetaCyc, so a group may be only a fragment of its pathway.
Identifiers like nel:NELON_09105 are KEGG genes, often of other species, which seem to stand in for this genome's matching genes.

1. 2-phenylacetamide amidohydrolase (rxn32389_c), EC 3.5.1.4
   2-Phenylacetamide + H2O + H+ ⇌ PACT + NH3  (cytosol)
   Genes: nel:NELON_09105 or vei:Veis_0353 or lagg:B0E33_10030

2. Phenylacetate-Coa Ligase (rxn30045_c), EC 6.2.1.30
   ATP + CoA + PACT → Phenylacetyl-CoA + PPi + AMP + 2 H+  (cytosol)
   Genes: dwd:DSCW_47150 or dba:Dbac_1405 or dov:DSCO28_35770

3. Phenylacetyl-Coa:Oxygen Oxidoreductase (1,2-Epoxidizing) (rxn16679_c), EC 1.14.13.149
   NADPH + O2 + H+ + Phenylacetyl-CoA → 2-(1,2-Epoxy-1,2-dihydrophenyl)acetyl-CoA + H2O + NADP  (cytosol)
   Genes: cnc:CNE_1c34710 or nom:AAT17_07410

4. Phenylalanine Transaminase (rxn38254_c), EC 2.6.1.1, 2.6.1.5, 2.6.1.57
   L-Glutamate + Phenylpyruvate ⇌ 2-Oxoglutarate + L-Phenylalanine  (cytosol)
   Genes: nel:NELON_02155 or mdv:C5Q96_00430 or nel:NELON_08250 or nel:NELON_08240 or pmut:DPM13_18890

5. 2,3-Dehydroadipyl-Coa Hydratase (rxn37816_c), EC 4.2.1.17
   (3S)-3-Hydroxyadipyl-CoA ⇌ 5-Carboxy-2-pentenoyl-CoA + H2O  (cytosol)
   Genes: dex:HWD60_13890

6. Caffeoyl-CoA O-methyltransferase (rxn33688_c), EC 2.1.1.104
   Caffeoyl-CoA + S-Adenosyl-L-methionine ⇌ Feruloyl-CoA + S-Adenosyl-homocysteine + H+  (cytosol)
   Genes: npu:Npun_R3683

Genes: nel:NELON_09105, vei:Veis_0353, lagg:B0E33_10030, nel:NELON_02155, mdv:C5Q96_00430, nel:NELON_08250, nel:NELON_08240, pmut:DPM13_18890, dwd:DSCW_47150, dba:Dbac_1405, dov:DSCO28_35770, dex:HWD60_13890, cnc:CNE_1c34710, nom:AAT17_07410, npu:Npun_R3683